Path2Models BMID000000141003: alpha-Linolenic acid metabolism
Organism: Treponema denticola (strain ATCC 35405 / CIP 103919 / DSM 14222)
3 reactions and 1 gene.
The model assigns no subsystems; reactions are grouped by the KEGG pathway of their KEGG reaction, so a group may be only a fragment of its pathway. Arrows are two-way because the pipeline did not curate directions.

- H(+) + NADH(2-) + OPC8-3-ketoacyl-CoA <=> OPC8-3-hydroxyacyl-CoA + NAD(+) in the intracellular. R07890 (EC 1.1.1.211, 1.1.1.35), encoded by MetaCyc_GJ7G_621_MONOMER.
- H(+) + NADH(2-) + OPC6-3-ketoacyl-CoA <=> OPC6-3-hydroxyacyl-CoA + NAD(+) in the intracellular. R07894 (EC 1.1.1.211, 1.1.1.35), encoded by MetaCyc_GJ7G_621_MONOMER.
- H(+) + NADH(2-) + OPC4-3-ketoacyl-CoA <=> OPC4-3-hydroxyacyl-CoA + NAD(+) in the intracellular. R07898 (EC 1.1.1.211, 1.1.1.35), encoded by MetaCyc_GJ7G_621_MONOMER.